# Metabolic pathways - Polynucleobacter tropicus (part 1 of 6)
KEGG pathway ptrp01100
Organism: Polynucleobacter tropicus (Prokaryotes > Bacteria > Betaproteobacteria > Polynucleobacter)
Genes are placed on KEGG's reference pathway by orthology. The organism may not use every step.
Class: Pathway map

## Fatty acid biosynthesis, elongation (module M00083, complete in this genome)
Step 1: Acetyl-[acyl-carrier protein] + Malonyl-[acyl-carrier protein] <=> Acetoacetyl-[acp]. Acetyl-[acyl-carrier protein] + Malonyl-[acyl-carrier protein] <=> Acetoacetyl-[acp] + CO2 + Acyl-carrier protein (R04355, EC 2.3.1.179). Catalysed by 3-oxoacyl-[acyl-carrier-protein] synthase II: fabF (DCO17_02105).
Step 2: Acetoacetyl-[acp] <=> (3R)-3-Hydroxybutanoyl-[acyl-carrier protein]. (3R)-3-Hydroxybutanoyl-[acyl-carrier protein] + NADP+ <=> Acetoacetyl-[acp] + NADPH + H+ (R04533, EC 1.1.1.100). Catalysed by 3-oxoacyl-[acyl-carrier protein] reductase: DCO17_01110, fabG (DCO17_02095), DCO17_04675.
Step 3: (3R)-3-Hydroxybutanoyl-[acyl-carrier protein] <=> But-2-enoyl-[acyl-carrier protein]. (3R)-3-Hydroxybutanoyl-[acyl-carrier protein] <=> But-2-enoyl-[acyl-carrier protein] + H2O (R04428, EC 4.2.1.59). Catalysed by 3-hydroxyacyl-[acyl-carrier-protein] dehydratase: fabZ (DCO17_07510).
Step 4: But-2-enoyl-[acyl-carrier protein] <=> Butyryl-[acp]. Butyryl-[acp] + NAD+ <=> But-2-enoyl-[acyl-carrier protein] + NADH + H+ (R04429, EC 1.3.1.9). Catalysed by enoyl-[acyl-carrier protein] reductase I: DCO17_03325, DCO17_04270. Alternatively: Butyryl-[acp] + NADP+ <=> But-2-enoyl-[acyl-carrier protein] + NADPH + H+ (R04430, EC 1.3.1.10). Catalysed by enoyl-[acyl-carrier protein] reductase I: DCO17_03325, DCO17_04270.
Step 5: Butyryl-[acp] + Malonyl-[acyl-carrier protein] <=> 3-Oxohexanoyl-[acp]. Butyryl-[acp] + Malonyl-[acyl-carrier protein] <=> 3-Oxohexanoyl-[acp] + CO2 + Acyl-carrier protein (R04952, EC 2.3.1.179). Catalysed by 3-oxoacyl-[acyl-carrier-protein] synthase II: fabF.
Step 6: 3-Oxohexanoyl-[acp] <=> (3R)-3-Hydroxyhexanoyl-[acyl-carrier protein]. (3R)-3-Hydroxyhexanoyl-[acyl-carrier protein] + NADP+ <=> 3-Oxohexanoyl-[acp] + NADPH + H+ (R04953, EC 1.1.1.100). Catalysed by 3-oxoacyl-[acyl-carrier protein] reductase: DCO17_01110, fabG, DCO17_04675.
Step 7: (3R)-3-Hydroxyhexanoyl-[acyl-carrier protein] <=> trans-Hex-2-enoyl-[acp]. (3R)-3-Hydroxyhexanoyl-[acyl-carrier protein] <=> trans-Hex-2-enoyl-[acp] + H2O (R04954, EC 4.2.1.59). Catalysed by 3-hydroxyacyl-[acyl-carrier-protein] dehydratase: fabZ.
Step 8: trans-Hex-2-enoyl-[acp] <=> Hexanoyl-[acp]. Hexanoyl-[acp] + NAD+ <=> trans-Hex-2-enoyl-[acp] + NADH + H+ (R04955, EC 1.3.1.9). Catalysed by enoyl-[acyl-carrier protein] reductase I: DCO17_03325, DCO17_04270. Alternatively: Hexanoyl-[acp] + NADP+ <=> trans-Hex-2-enoyl-[acp] + NADPH + H+ (R04956, EC 1.3.1.10). Catalysed by enoyl-[acyl-carrier protein] reductase I: DCO17_03325, DCO17_04270.
Step 9: Hexanoyl-[acp] + Malonyl-[acyl-carrier protein] <=> 3-Oxooctanoyl-[acp]. Hexanoyl-[acp] + Malonyl-[acyl-carrier protein] <=> 3-Oxooctanoyl-[acp] + CO2 + Acyl-carrier protein (R04957, EC 2.3.1.179). Catalysed by 3-oxoacyl-[acyl-carrier-protein] synthase II: fabF.
Step 10: 3-Oxooctanoyl-[acp] <=> (3R)-3-Hydroxyoctanoyl-[acyl-carrier protein]. (3R)-3-Hydroxyoctanoyl-[acyl-carrier protein] + NADP+ <=> 3-Oxooctanoyl-[acp] + NADPH + H+ (R04536, EC 1.1.1.100). Catalysed by 3-oxoacyl-[acyl-carrier protein] reductase: DCO17_01110, fabG, DCO17_04675.
Step 11: (3R)-3-Hydroxyoctanoyl-[acyl-carrier protein] <=> trans-Oct-2-enoyl-[acp]. (3R)-3-Hydroxyoctanoyl-[acyl-carrier protein] <=> trans-Oct-2-enoyl-[acp] + H2O (R04537, EC 4.2.1.59). Catalysed by 3-hydroxyacyl-[acyl-carrier-protein] dehydratase: fabZ.
Step 12: trans-Oct-2-enoyl-[acp] <=> Octanoyl-[acp]. Octanoyl-[acp] + NAD+ <=> trans-Oct-2-enoyl-[acp] + NADH + H+ (R04958, EC 1.3.1.9). Catalysed by enoyl-[acyl-carrier protein] reductase I: DCO17_03325, DCO17_04270. Alternatively: Octanoyl-[acp] + NADP+ <=> trans-Oct-2-enoyl-[acp] + NADPH + H+ (R04959, EC 1.3.1.10). Catalysed by enoyl-[acyl-carrier protein] reductase I: DCO17_03325, DCO17_04270.
Step 13: Octanoyl-[acp] + Malonyl-[acyl-carrier protein] <=> 3-Oxodecanoyl-[acp]. Octanoyl-[acp] + Malonyl-[acyl-carrier protein] <=> 3-Oxodecanoyl-[acp] + CO2 + Acyl-carrier protein (R04960, EC 2.3.1.179). Catalysed by 3-oxoacyl-[acyl-carrier-protein] synthase II: fabF.
Step 14: 3-Oxodecanoyl-[acp] <=> (3R)-3-Hydroxydecanoyl-[acyl-carrier protein]. (3R)-3-Hydroxydecanoyl-[acyl-carrier protein] + NADP+ <=> 3-Oxodecanoyl-[acp] + NADPH (R04534, EC 1.1.1.100). Catalysed by 3-oxoacyl-[acyl-carrier protein] reductase: DCO17_01110, fabG, DCO17_04675.
Step 15: (3R)-3-Hydroxydecanoyl-[acyl-carrier protein] <=> trans-Dec-2-enoyl-[acp]. (3R)-3-Hydroxydecanoyl-[acyl-carrier protein] <=> trans-Dec-2-enoyl-[acp] + H2O (R04535, EC 4.2.1.59). Catalysed by 3-hydroxyacyl-[acyl-carrier-protein] dehydratase: fabZ.
Step 16: trans-Dec-2-enoyl-[acp] <=> Decanoyl-[acp]. Decanoyl-[acp] + NAD+ <=> trans-Dec-2-enoyl-[acp] + NADH + H+ (R04961, EC 1.3.1.9). Catalysed by enoyl-[acyl-carrier protein] reductase I: DCO17_03325, DCO17_04270. Alternatively: Decanoyl-[acp] + NADP+ <=> trans-Dec-2-enoyl-[acp] + NADPH + H+ (R04962, EC 1.3.1.10). Catalysed by enoyl-[acyl-carrier protein] reductase I: DCO17_03325, DCO17_04270.
Step 17: Decanoyl-[acp] + Malonyl-[acyl-carrier protein] <=> 3-Oxododecanoyl-[acp]. Decanoyl-[acp] + Malonyl-[acyl-carrier protein] <=> 3-Oxododecanoyl-[acp] + CO2 + Acyl-carrier protein (R04963, EC 2.3.1.179). Catalysed by 3-oxoacyl-[acyl-carrier-protein] synthase II: fabF.
Step 18: 3-Oxododecanoyl-[acp] <=> (3R)-3-Hydroxydodecanoyl-[acyl-carrier protein]. (3R)-3-Hydroxydodecanoyl-[acyl-carrier protein] + NADP+ <=> 3-Oxododecanoyl-[acp] + NADPH + H+ (R04964, EC 1.1.1.100). Catalysed by 3-oxoacyl-[acyl-carrier protein] reductase: DCO17_01110, fabG, DCO17_04675.
Step 19: (3R)-3-Hydroxydodecanoyl-[acyl-carrier protein] <=> trans-Dodec-2-enoyl-[acp]. (3R)-3-Hydroxydodecanoyl-[acyl-carrier protein] <=> trans-Dodec-2-enoyl-[acp] + H2O (R04965, EC 4.2.1.59). Catalysed by 3-hydroxyacyl-[acyl-carrier-protein] dehydratase: fabZ.
Step 20: trans-Dodec-2-enoyl-[acp] <=> Dodecanoyl-[acyl-carrier protein]. Dodecanoyl-[acyl-carrier protein] + NAD+ <=> trans-Dodec-2-enoyl-[acp] + NADH + H+ (R04724, EC 1.3.1.9). Catalysed by enoyl-[acyl-carrier protein] reductase I: DCO17_03325, DCO17_04270. Alternatively: Dodecanoyl-[acyl-carrier protein] + NADP+ <=> trans-Dodec-2-enoyl-[acp] + NADPH + H+ (R04725, EC 1.3.1.10). Catalysed by enoyl-[acyl-carrier protein] reductase I: DCO17_03325, DCO17_04270.
Step 21: Dodecanoyl-[acyl-carrier protein] + Malonyl-[acyl-carrier protein] <=> 3-Oxotetradecanoyl-[acp]. Dodecanoyl-[acyl-carrier protein] + Malonyl-[acyl-carrier protein] <=> 3-Oxotetradecanoyl-[acp] + CO2 + Acyl-carrier protein (R04726, EC 2.3.1.179). Catalysed by 3-oxoacyl-[acyl-carrier-protein] synthase II: fabF.
Step 22: 3-Oxotetradecanoyl-[acp] <=> (3R)-3-Hydroxytetradecanoyl-[acyl-carrier protein]. (3R)-3-Hydroxytetradecanoyl-[acyl-carrier protein] + NADP+ <=> 3-Oxotetradecanoyl-[acp] + NADPH + H+ (R04566, EC 1.1.1.100). Catalysed by 3-oxoacyl-[acyl-carrier protein] reductase: DCO17_01110, fabG, DCO17_04675.
Step 23: (3R)-3-Hydroxytetradecanoyl-[acyl-carrier protein] <=> trans-Tetradec-2-enoyl-[acp]. (3R)-3-Hydroxytetradecanoyl-[acyl-carrier protein] <=> trans-Tetradec-2-enoyl-[acp] + H2O (R04568, EC 4.2.1.59). Catalysed by 3-hydroxyacyl-[acyl-carrier-protein] dehydratase: fabZ.
Step 24: trans-Tetradec-2-enoyl-[acp] <=> Tetradecanoyl-[acp]. Tetradecanoyl-[acp] + NAD+ <=> trans-Tetradec-2-enoyl-[acp] + NADH + H+ (R04966, EC 1.3.1.9). Catalysed by enoyl-[acyl-carrier protein] reductase I: DCO17_03325, DCO17_04270. Alternatively: Tetradecanoyl-[acp] + NADP+ <=> trans-Tetradec-2-enoyl-[acp] + NADPH + H+ (R04967, EC 1.3.1.10). Catalysed by enoyl-[acyl-carrier protein] reductase I: DCO17_03325, DCO17_04270.
Step 25: Tetradecanoyl-[acp] + Malonyl-[acyl-carrier protein] <=> 3-Oxohexadecanoyl-[acp]. Tetradecanoyl-[acp] + Malonyl-[acyl-carrier protein] <=> 3-Oxohexadecanoyl-[acp] + CO2 + Acyl-carrier protein (R04968, EC 2.3.1.179). Catalysed by 3-oxoacyl-[acyl-carrier-protein] synthase II: fabF.
Step 26: 3-Oxohexadecanoyl-[acp] <=> (3R)-3-Hydroxypalmitoyl-[acyl-carrier protein]. (3R)-3-Hydroxypalmitoyl-[acyl-carrier protein] + NADP+ <=> 3-Oxohexadecanoyl-[acp] + NADPH + H+ (R04543, EC 1.1.1.100). Catalysed by 3-oxoacyl-[acyl-carrier protein] reductase: DCO17_01110, fabG, DCO17_04675.
Step 27: (3R)-3-Hydroxypalmitoyl-[acyl-carrier protein] <=> trans-Hexadec-2-enoyl-[acp]. (3R)-3-Hydroxypalmitoyl-[acyl-carrier protein] <=> trans-Hexadec-2-enoyl-[acp] + H2O (R04544, EC 4.2.1.59). Catalysed by 3-hydroxyacyl-[acyl-carrier-protein] dehydratase: fabZ.
Step 28: trans-Hexadec-2-enoyl-[acp] <=> Hexadecanoyl-[acp]. Hexadecanoyl-[acp] + NAD+ <=> trans-Hexadec-2-enoyl-[acp] + NADH + H+ (R04969, EC 1.3.1.9). Catalysed by enoyl-[acyl-carrier protein] reductase I: DCO17_03325, DCO17_04270. Alternatively: Hexadecanoyl-[acp] + NADP+ <=> trans-Hexadec-2-enoyl-[acp] + NADPH + H+ (R04970, EC 1.3.1.10). Catalysed by enoyl-[acyl-carrier protein] reductase I: DCO17_03325, DCO17_04270.

## Tetrahydrofolate biosynthesis, GTP => THF (module M00126, complete in this genome)
Step 1: GTP <=> Formamidopyrimidine nucleoside triphosphate. GTP + H2O <=> Formamidopyrimidine nucleoside triphosphate (R00428, EC 3.5.4.16). Catalysed by GTP cyclohydrolase IA: DCO17_01530; GTP cyclohydrolase IB: DCO17_08530.
Step 2: Formamidopyrimidine nucleoside triphosphate <=> 2,5-Diaminopyrimidine nucleoside triphosphate. Formamidopyrimidine nucleoside triphosphate + H2O <=> 2,5-Diaminopyrimidine nucleoside triphosphate + Formate (R05046, EC 3.5.4.16). Catalysed by GTP cyclohydrolase IA: DCO17_01530; GTP cyclohydrolase IB: DCO17_08530.
Step 3: 2,5-Diaminopyrimidine nucleoside triphosphate <=> 2,5-Diamino-6-(5'-triphosphoryl-3',4'-trihydroxy-2'-oxopentyl)-amino-4-oxopyrimidine (R05048, EC 3.5.4.16). Catalysed by GTP cyclohydrolase IA: DCO17_01530; GTP cyclohydrolase IB: DCO17_08530.
Step 4: 2,5-Diamino-6-(5'-triphosphoryl-3',4'-trihydroxy-2'-oxopentyl)-amino-4-oxopyrimidine <=> 7,8-Dihydroneopterin 3'-triphosphate. 7,8-Dihydroneopterin 3'-triphosphate + H2O <=> 2,5-Diamino-6-(5'-triphosphoryl-3',4'-trihydroxy-2'-oxopentyl)-amino-4-oxopyrimidine (R04639, EC 3.5.4.16). Catalysed by GTP cyclohydrolase IA: DCO17_01530; GTP cyclohydrolase IB: DCO17_08530.
Step 5: 7,8-Dihydroneopterin 3'-triphosphate <=> Dihydroneopterin phosphate. 7,8-Dihydroneopterin 3'-triphosphate + H2O <=> Dihydroneopterin phosphate + Diphosphate (R04638, EC 3.6.1.67). Catalysed by dihydroneopterin triphosphate diphosphatase: DCO17_09410.
Step 6: Dihydroneopterin phosphate <=> 7,8-Dihydroneopterin. Reaction R04621. No gene is listed for this step.
Step 7: 7,8-Dihydroneopterin <=> 6-(Hydroxymethyl)-7,8-dihydropterin. 7,8-Dihydroneopterin <=> Glycolaldehyde + 6-(Hydroxymethyl)-7,8-dihydropterin (R03504, EC 4.1.2.25). Catalysed by 7,8-dihydroneopterin aldolase/epimerase/oxygenase: DCO17_09930.
Step 8: 6-(Hydroxymethyl)-7,8-dihydropterin <=> 6-Hydroxymethyl-7,8-dihydropterin diphosphate. ATP + 6-(Hydroxymethyl)-7,8-dihydropterin <=> AMP + 6-Hydroxymethyl-7,8-dihydropterin diphosphate (R03503, EC 2.7.6.3). Catalysed by 2-amino-4-hydroxy-6-hydroxymethyldihydropteridine diphosphokinase: folK (DCO17_08835).
Step 9: From the product of step 7: 6-(Hydroxymethyl)-7,8-dihydropterin <=> Dihydropteroate. 6-(Hydroxymethyl)-7,8-dihydropterin + 4-Aminobenzoate <=> Dihydropteroate + H2O (R03066, EC 2.5.1.15). Catalysed by dihydropteroate synthase: folP (DCO17_04950).
Step 10: From the product of step 8: 6-Hydroxymethyl-7,8-dihydropterin diphosphate <=> Dihydropteroate. 6-Hydroxymethyl-7,8-dihydropterin diphosphate + 4-Aminobenzoate <=> Diphosphate + Dihydropteroate (R03067, EC 2.5.1.15). Catalysed by dihydropteroate synthase: folP.
Step 11: Dihydropteroate <=> Dihydrofolate. ATP + Dihydropteroate + L-Glutamate <=> ADP + Orthophosphate + Dihydrofolate (R02237, EC 6.3.2.12, 6.3.2.17). Catalysed by dihydrofolate synthase / folylpolyglutamate synthase: DCO17_06085.
Step 12: Dihydrofolate <=> Tetrahydrofolate. Tetrahydrofolate + NAD+ <=> Dihydrofolate + NADH + H+ (R00936, EC 1.5.1.3). Catalysed by dihydrofolate reductase: DCO17_01990. Alternatively: Tetrahydrofolate + NADP+ <=> Dihydrofolate + NADPH + H+ (R00939, EC 1.5.1.3). Catalysed by dihydrofolate reductase: DCO17_01990.

## Citrate cycle (TCA cycle, Krebs cycle) (module M00009, complete in this genome)
Step 1: Acetyl-CoA + Oxaloacetate <=> Citrate. Citrate + CoA <=> Acetyl-CoA + H2O + Oxaloacetate (R00351, EC 2.3.3.1). Catalysed by citrate synthase: gltA (DCO17_06145).
Step 2: Citrate <=> Isocitrate. Citrate <=> cis-Aconitate + H2O (R01325, EC 4.2.1.3). Catalysed by aconitate hydratase 2 / 2-methylisocitrate dehydratase: DCO17_05360. Then: Isocitrate <=> cis-Aconitate + H2O (R01900, EC 4.2.1.3). Catalysed by aconitate hydratase 2 / 2-methylisocitrate dehydratase: DCO17_05360. Alternatively: Citrate <=> Isocitrate (R01324, EC 4.2.1.3). Catalysed by aconitate hydratase 2 / 2-methylisocitrate dehydratase: DCO17_05360.
Step 3: Isocitrate <=> 2-Oxoglutarate. Isocitrate + NADP+ <=> Oxalosuccinate + NADPH + H+ (R01899, EC 1.1.1.42). Catalysed by isocitrate dehydrogenase: DCO17_01900. Then: Oxalosuccinate <=> 2-Oxoglutarate + CO2 (R00268, EC 1.1.1.42). Catalysed by isocitrate dehydrogenase: DCO17_01900. Alternatively: Isocitrate + NADP+ <=> 2-Oxoglutarate + CO2 + NADPH + H+ (R00267, EC 1.1.1.42). Catalysed by isocitrate dehydrogenase: DCO17_01900.
Step 4: 2-Oxoglutarate + Enzyme N6-(lipoyl)lysine => [Dihydrolipoyllysine-residue succinyltransferase] S-succinyldihydrolipoyllysine. 2-Oxoglutarate + Thiamin diphosphate <=> 3-Carboxy-1-hydroxypropyl-ThPP + CO2 (R00621, EC 1.2.4.2). Catalysed by 2-oxoglutarate dehydrogenase E1 component: sucA (DCO17_05830). Then: 3-Carboxy-1-hydroxypropyl-ThPP + Enzyme N6-(lipoyl)lysine <=> [Dihydrolipoyllysine-residue succinyltransferase] S-succinyldihydrolipoyllysine + Thiamin diphosphate (R03316, EC 1.2.4.2). Catalysed by 2-oxoglutarate dehydrogenase E1 component: sucA. Alternatively: 2-Oxoglutarate + Enzyme N6-(lipoyl)lysine <=> [Dihydrolipoyllysine-residue succinyltransferase] S-succinyldihydrolipoyllysine + CO2 (R01700, EC 1.2.4.2). Catalysed by 2-oxoglutarate dehydrogenase E1 component: sucA.
Step 5: [Dihydrolipoyllysine-residue succinyltransferase] S-succinyldihydrolipoyllysine => Succinyl-CoA + Enzyme N6-(dihydrolipoyl)lysine. Succinyl-CoA + Enzyme N6-(dihydrolipoyl)lysine <=> CoA + [Dihydrolipoyllysine-residue succinyltransferase] S-succinyldihydrolipoyllysine (R02570, EC 2.3.1.61). Catalysed by 2-oxoglutarate dehydrogenase E2 component (dihydrolipoamide succinyltransferase): DCO17_05825.
Step 6: Enzyme N6-(dihydrolipoyl)lysine <=> Enzyme N6-(lipoyl)lysine. Enzyme N6-(dihydrolipoyl)lysine + NAD+ <=> Enzyme N6-(lipoyl)lysine + NADH + H+ (R07618, EC 1.8.1.4). Catalysed by dihydrolipoyl dehydrogenase: lpdA (DCO17_05820), lpdA (DCO17_06310).
Step 7: Succinyl-CoA <=> Succinate. ATP + Succinate + CoA <=> ADP + Orthophosphate + Succinyl-CoA (R00405, EC 6.2.1.5). Catalysed by succinyl-CoA synthetase alpha subunit: DCO17_09145; succinyl-CoA synthetase beta subunit: DCO17_09150.
Step 8: Succinate <=> Fumarate. Quinone + Succinate <=> Hydroquinone + Fumarate (R02164, EC 1.3.5.1). Catalysed by succinate dehydrogenase flavoprotein subunit: DCO17_06160; succinate dehydrogenase iron-sulfur subunit: sdhB (DCO17_06155); succinate dehydrogenase cytochrome b subunit: sdhC (DCO17_06170); succinate dehydrogenase membrane anchor subunit: sdhD (DCO17_06165).
Step 9: Fumarate <=> (S)-Malate. (S)-Malate <=> Fumarate + H2O (R01082, EC 4.2.1.2). Catalysed by fumarate hydratase, class I: DCO17_04490.
Step 10: (S)-Malate <=> Oxaloacetate. (S)-Malate + NAD+ <=> Oxaloacetate + NADH + H+ (R00342, EC 1.1.1.37). Catalysed by malate dehydrogenase: DCO17_06180.

## Valine/isoleucine biosynthesis, pyruvate => valine / 2-oxobutanoate => isoleucine (module M00019, complete in this genome)
Step 1: Pyruvate <=> (S)-2-Acetolactate. (S)-2-Acetolactate + CO2 <=> 2 Pyruvate (R00226, EC 2.2.1.6). Catalysed by acetolactate synthase I/II/III large subunit: DCO17_04705, DCO17_05640; acetolactate synthase I/III small subunit: DCO17_04710.
Step 2: (S)-2-Acetolactate <=> 3-Hydroxy-3-methyl-2-oxobutanoic acid (R05071, EC 1.1.1.86). Catalysed by ketol-acid reductoisomerase: DCO17_04715.
Step 3: 3-Hydroxy-3-methyl-2-oxobutanoic acid => (R)-2,3-Dihydroxy-3-methylbutanoate. (R)-2,3-Dihydroxy-3-methylbutanoate + NADP+ <=> 3-Hydroxy-3-methyl-2-oxobutanoic acid + NADPH + H+ (R04440, EC 1.1.1.86). Catalysed by ketol-acid reductoisomerase: DCO17_04715.
* Alternative to steps 2-3: (S)-2-Acetolactate => (R)-2,3-Dihydroxy-3-methylbutanoate. (R)-2,3-Dihydroxy-3-methylbutanoate + NADP+ <=> (S)-2-Acetolactate + NADPH + H+ (R04439, EC 1.1.1.86). Catalysed by ketol-acid reductoisomerase: DCO17_04715.
Step 4: (R)-2,3-Dihydroxy-3-methylbutanoate <=> 3-Methyl-2-oxobutanoic acid. (R)-2,3-Dihydroxy-3-methylbutanoate <=> 3-Methyl-2-oxobutanoic acid + H2O (R04441, EC 4.2.1.9). Catalysed by dihydroxy-acid dehydratase: ilvD (DCO17_04005).
Step 5: 3-Methyl-2-oxobutanoic acid <=> L-Valine. L-Valine + 2-Oxoglutarate <=> 3-Methyl-2-oxobutanoic acid + L-Glutamate (R01214, EC 2.6.1.42). Catalysed by branched-chain amino acid aminotransferase: DCO17_09080.
Step 6: New starting compound: 2-Oxobutanoate <=> (S)-2-Aceto-2-hydroxybutanoate. Pyruvate + 2-Oxobutanoate <=> (S)-2-Aceto-2-hydroxybutanoate + CO2 (R08648, EC 2.2.1.6). Catalysed by acetolactate synthase I/II/III large subunit: DCO17_04705, DCO17_05640; acetolactate synthase I/III small subunit: DCO17_04710.
Step 7: (S)-2-Aceto-2-hydroxybutanoate <=> (R)-3-Hydroxy-3-methyl-2-oxopentanoate (R05069, EC 1.1.1.86). Catalysed by ketol-acid reductoisomerase: DCO17_04715.
Step 8: (R)-3-Hydroxy-3-methyl-2-oxopentanoate => (R)-2,3-Dihydroxy-3-methylpentanoate. (R)-2,3-Dihydroxy-3-methylpentanoate + NADP+ <=> (R)-3-Hydroxy-3-methyl-2-oxopentanoate + NADPH + H+ (R05068, EC 1.1.1.86). Catalysed by ketol-acid reductoisomerase: DCO17_04715.
Step 9: (R)-2,3-Dihydroxy-3-methylpentanoate <=> (S)-3-Methyl-2-oxopentanoic acid. (R)-2,3-Dihydroxy-3-methylpentanoate <=> (S)-3-Methyl-2-oxopentanoic acid + H2O (R05070, EC 4.2.1.9). Catalysed by dihydroxy-acid dehydratase: ilvD.
Step 10: (S)-3-Methyl-2-oxopentanoic acid <=> L-Isoleucine. L-Isoleucine + 2-Oxoglutarate <=> (S)-3-Methyl-2-oxopentanoic acid + L-Glutamate (R02199, EC 2.6.1.42). Catalysed by branched-chain amino acid aminotransferase: DCO17_09080.

## De novo purine biosynthesis, PRPP + glutamine => IMP (module M00048, complete in this genome)
Step 1: 5-Phospho-alpha-D-ribose 1-diphosphate + L-Glutamine <=> 5-Phosphoribosylamine. 5-Phosphoribosylamine + Diphosphate + L-Glutamate <=> L-Glutamine + 5-Phospho-alpha-D-ribose 1-diphosphate + H2O (R01072, EC 2.4.2.14). Catalysed by amidophosphoribosyltransferase: DCO17_06070.
Step 2: 5-Phosphoribosylamine <=> 5'-Phosphoribosylglycinamide. ATP + 5-Phosphoribosylamine + Glycine <=> ADP + Orthophosphate + 5'-Phosphoribosylglycinamide (R04144, EC 6.3.4.13). Catalysed by phosphoribosylamine---glycine ligase: DCO17_03700.
Step 3: 5'-Phosphoribosylglycinamide <=> 5'-Phosphoribosyl-N-formylglycinamide. 10-Formyltetrahydrofolate + 5'-Phosphoribosylglycinamide <=> Tetrahydrofolate + 5'-Phosphoribosyl-N-formylglycinamide (R04325, EC 2.1.2.2). Catalysed by phosphoribosylglycinamide formyltransferase 1: DCO17_08705.
Step 4: 5'-Phosphoribosyl-N-formylglycinamide <=> 2-(Formamido)-N1-(5'-phosphoribosyl)acetamidine. ATP + 5'-Phosphoribosyl-N-formylglycinamide + L-Glutamine + H2O <=> ADP + Orthophosphate + 2-(Formamido)-N1-(5'-phosphoribosyl)acetamidine + L-Glutamate (R04463, EC 6.3.5.3). Catalysed by phosphoribosylformylglycinamidine synthase: DCO17_05370.
Step 5: 2-(Formamido)-N1-(5'-phosphoribosyl)acetamidine <=> Aminoimidazole ribotide. ATP + 2-(Formamido)-N1-(5'-phosphoribosyl)acetamidine <=> ADP + Orthophosphate + Aminoimidazole ribotide (R04208, EC 6.3.3.1). Catalysed by phosphoribosylformylglycinamidine cyclo-ligase: DCO17_08810.
Step 6: Aminoimidazole ribotide <=> 5-Carboxyamino-1-(5-phospho-D-ribosyl)imidazole. ATP + Aminoimidazole ribotide + HCO3- <=> ADP + Orthophosphate + 5-Carboxyamino-1-(5-phospho-D-ribosyl)imidazole (R07404, EC 6.3.4.18). Catalysed by 5-(carboxyamino)imidazole ribonucleotide synthase: DCO17_09050.
Step 7: 5-Carboxyamino-1-(5-phospho-D-ribosyl)imidazole <=> 1-(5-Phospho-D-ribosyl)-5-amino-4-imidazolecarboxylate (R07405, EC 5.4.99.18). Catalysed by 5-(carboxyamino)imidazole ribonucleotide mutase: purE (DCO17_09055).
Step 8: 1-(5-Phospho-D-ribosyl)-5-amino-4-imidazolecarboxylate <=> 1-(5'-Phosphoribosyl)-5-amino-4-(N-succinocarboxamide)-imidazole. ATP + 1-(5-Phospho-D-ribosyl)-5-amino-4-imidazolecarboxylate + L-Aspartate <=> ADP + Orthophosphate + 1-(5'-Phosphoribosyl)-5-amino-4-(N-succinocarboxamide)-imidazole (R04591, EC 6.3.2.6). Catalysed by phosphoribosylaminoimidazole-succinocarboxamide synthase: DCO17_09060.
Step 9: 1-(5'-Phosphoribosyl)-5-amino-4-(N-succinocarboxamide)-imidazole <=> 1-(5'-Phosphoribosyl)-5-amino-4-imidazolecarboxamide. 1-(5'-Phosphoribosyl)-5-amino-4-(N-succinocarboxamide)-imidazole <=> Fumarate + 1-(5'-Phosphoribosyl)-5-amino-4-imidazolecarboxamide (R04559, EC 4.3.2.2). Catalysed by adenylosuccinate lyase: DCO17_08975.
Step 10: 1-(5'-Phosphoribosyl)-5-amino-4-imidazolecarboxamide <=> 1-(5'-Phosphoribosyl)-5-formamido-4-imidazolecarboxamide. 10-Formyltetrahydrofolate + 1-(5'-Phosphoribosyl)-5-amino-4-imidazolecarboxamide <=> Tetrahydrofolate + 1-(5'-Phosphoribosyl)-5-formamido-4-imidazolecarboxamide (R04560, EC 2.1.2.3). Catalysed by phosphoribosylaminoimidazolecarboxamide formyltransferase / IMP cyclohydrolase: purH (DCO17_09335).
Step 11: 1-(5'-Phosphoribosyl)-5-formamido-4-imidazolecarboxamide <=> IMP. IMP + H2O <=> 1-(5'-Phosphoribosyl)-5-formamido-4-imidazolecarboxamide (R01127, EC 3.5.4.10). Catalysed by phosphoribosylaminoimidazolecarboxamide formyltransferase / IMP cyclohydrolase: purH.

## Lysine biosynthesis, succinyl-DAP pathway, aspartate => lysine (module M00016, complete in this genome)
Step 1: L-Aspartate <=> 4-Phospho-L-aspartate. ATP + L-Aspartate <=> ADP + 4-Phospho-L-aspartate (R00480, EC 2.7.2.4). Catalysed by aspartate kinase: DCO17_05720.
Step 2: 4-Phospho-L-aspartate <=> L-Aspartate 4-semialdehyde. L-Aspartate 4-semialdehyde + Orthophosphate + NADP+ <=> 4-Phospho-L-aspartate + NADPH + H+ (R02291, EC 1.2.1.11). Catalysed by aspartate-semialdehyde dehydrogenase: asd (DCO17_06120).
Step 3: L-Aspartate 4-semialdehyde <=> (2S,4S)-4-Hydroxy-2,3,4,5-tetrahydrodipicolinate. L-Aspartate 4-semialdehyde + Pyruvate <=> (2S,4S)-4-Hydroxy-2,3,4,5-tetrahydrodipicolinate + H2O (R10147, EC 4.3.3.7). Catalysed by 4-hydroxy-tetrahydrodipicolinate synthase: DCO17_02345, DCO17_05795.
Step 4: (2S,4S)-4-Hydroxy-2,3,4,5-tetrahydrodipicolinate <=> 2,3,4,5-Tetrahydrodipicolinate. 2,3,4,5-Tetrahydrodipicolinate + NAD+ + H2O <=> (2S,4S)-4-Hydroxy-2,3,4,5-tetrahydrodipicolinate + NADH + H+ (R04198, EC 1.17.1.8). Catalysed by 4-hydroxy-tetrahydrodipicolinate reductase: DCO17_01195. Alternatively: 2,3,4,5-Tetrahydrodipicolinate + NADP+ + H2O <=> (2S,4S)-4-Hydroxy-2,3,4,5-tetrahydrodipicolinate + NADPH + H+ (R04199, EC 1.17.1.8). Catalysed by 4-hydroxy-tetrahydrodipicolinate reductase: DCO17_01195.
Step 5: 2,3,4,5-Tetrahydrodipicolinate <=> N-Succinyl-2-L-amino-6-oxoheptanedioate. Succinyl-CoA + 2,3,4,5-Tetrahydrodipicolinate + H2O <=> CoA + N-Succinyl-2-L-amino-6-oxoheptanedioate (R04365, EC 2.3.1.117). Catalysed by 2,3,4,5-tetrahydropyridine-2,6-dicarboxylate N-succinyltransferase: dapD (DCO17_07600).
Step 6: N-Succinyl-2-L-amino-6-oxoheptanedioate <=> N-Succinyl-LL-2,6-diaminoheptanedioate. N-Succinyl-LL-2,6-diaminoheptanedioate + 2-Oxoglutarate <=> N-Succinyl-2-L-amino-6-oxoheptanedioate + L-Glutamate (R04475, EC 2.6.1.17). Catalysed by acetylornithine/N-succinyldiaminopimelate aminotransferase: DCO17_08640.
Step 7: N-Succinyl-LL-2,6-diaminoheptanedioate <=> LL-2,6-Diaminoheptanedioate. N-Succinyl-LL-2,6-diaminoheptanedioate + H2O <=> Succinate + LL-2,6-Diaminoheptanedioate (R02734, EC 3.5.1.18). Catalysed by succinyl-diaminopimelate desuccinylase: DCO17_07605.
Step 8: LL-2,6-Diaminoheptanedioate <=> meso-2,6-Diaminoheptanedioate (R02735, EC 5.1.1.7). Catalysed by diaminopimelate epimerase: DCO17_09990.
Step 9: meso-2,6-Diaminoheptanedioate <=> L-Lysine. meso-2,6-Diaminoheptanedioate <=> L-Lysine + CO2 (R00451, EC 4.1.1.20). Catalysed by diaminopimelate decarboxylase: lysA (DCO17_00465).

## Histidine biosynthesis, PRPP => histidine (module M00026, complete in this genome)
Step 1: 5-Phospho-alpha-D-ribose 1-diphosphate <=> 1-(5-Phospho-D-ribosyl)-ATP. 1-(5-Phospho-D-ribosyl)-ATP + Diphosphate <=> ATP + 5-Phospho-alpha-D-ribose 1-diphosphate (R01071, EC 2.4.2.17). Catalysed by ATP phosphoribosyltransferase: DCO17_00570; ATP phosphoribosyltransferase regulatory subunit: DCO17_06480.
Step 2: 1-(5-Phospho-D-ribosyl)-ATP <=> Phosphoribosyl-AMP. 1-(5-Phospho-D-ribosyl)-ATP + H2O <=> Phosphoribosyl-AMP + Diphosphate (R04035, EC 3.6.1.31). Catalysed by phosphoribosyl-ATP pyrophosphohydrolase: DCO17_00610.
Step 3: Phosphoribosyl-AMP <=> 5-(5-Phospho-D-ribosylaminoformimino)-1-(5-phosphoribosyl)-imidazole-4-carboxamide. Phosphoribosyl-AMP + H2O <=> 5-(5-Phospho-D-ribosylaminoformimino)-1-(5-phosphoribosyl)-imidazole-4-carboxamide (R04037, EC 3.5.4.19). Catalysed by phosphoribosyl-AMP cyclohydrolase: DCO17_00605.
Step 4: 5-(5-Phospho-D-ribosylaminoformimino)-1-(5-phosphoribosyl)-imidazole-4-carboxamide <=> N-(5'-Phospho-D-1'-ribulosylformimino)-5-amino-1-(5''-phospho-D-ribosyl)-4-imidazolecarboxamide (R04640, EC 5.3.1.16). Catalysed by phosphoribosylformimino-5-aminoimidazole carboxamide ribotide isomerase: DCO17_00595.
Step 5: N-(5'-Phospho-D-1'-ribulosylformimino)-5-amino-1-(5''-phospho-D-ribosyl)-4-imidazolecarboxamide <=> D-erythro-1-(Imidazol-4-yl)glycerol 3-phosphate. N-(5'-Phospho-D-1'-ribulosylformimino)-5-amino-1-(5''-phospho-D-ribosyl)-4-imidazolecarboxamide + L-Glutamine <=> D-erythro-1-(Imidazol-4-yl)glycerol 3-phosphate + 1-(5'-Phosphoribosyl)-5-amino-4-imidazolecarboxamide + L-Glutamate (R04558, EC 4.3.2.10). Catalysed by imidazole glycerol-phosphate synthase subunit HisF: DCO17_00600; imidazole glycerol-phosphate synthase subunit HisH: DCO17_00590.
Step 6: D-erythro-1-(Imidazol-4-yl)glycerol 3-phosphate <=> 3-(Imidazol-4-yl)-2-oxopropyl phosphate. D-erythro-1-(Imidazol-4-yl)glycerol 3-phosphate <=> 3-(Imidazol-4-yl)-2-oxopropyl phosphate + H2O (R03457, EC 4.2.1.19). Catalysed by imidazoleglycerol-phosphate dehydratase: DCO17_00585.
Step 7: 3-(Imidazol-4-yl)-2-oxopropyl phosphate <=> L-Histidinol phosphate. L-Histidinol phosphate + 2-Oxoglutarate <=> 3-(Imidazol-4-yl)-2-oxopropyl phosphate + L-Glutamate (R03243, EC 2.6.1.9). Catalysed by histidinol-phosphate aminotransferase: DCO17_00580, DCO17_02480.
Step 8: L-Histidinol phosphate <=> L-Histidinol. Reaction R03013. No gene is listed for this step.
Step 9: L-Histidinol <=> L-Histidinal. L-Histidinol + NAD+ <=> L-Histidinal + NADH + H+ (R03012, EC 1.1.1.23). Catalysed by histidinol dehydrogenase: hisD (DCO17_00575).
Step 10: L-Histidinal <=> L-Histidine. L-Histidinal + H2O + NAD+ <=> L-Histidine + NADH + H+ (R01163, EC 1.1.1.23). Catalysed by histidinol dehydrogenase: hisD.

## Gluconeogenesis, oxaloacetate => fructose-6P (module M00003, complete in this genome)
Step 1: Oxaloacetate <=> Phosphoenolpyruvate. GTP + Oxaloacetate <=> GDP + Phosphoenolpyruvate + CO2 (R00431, EC 4.1.1.32). Catalysed by phosphoenolpyruvate carboxykinase (GTP): DCO17_10360. Alternatively: ITP + Oxaloacetate <=> IDP + Phosphoenolpyruvate + CO2 (R00726, EC 4.1.1.32). Catalysed by phosphoenolpyruvate carboxykinase (GTP): DCO17_10360.
Step 2: Phosphoenolpyruvate <=> 2-Phospho-D-glycerate. 2-Phospho-D-glycerate <=> Phosphoenolpyruvate + H2O (R00658, EC 4.2.1.11). Catalysed by enolase 1/2/3: DCO17_05335.
Step 3: 2-Phospho-D-glycerate <=> 3-Phospho-D-glycerate (R01518, EC 5.4.2.11). Catalysed by 2,3-bisphosphoglycerate-dependent phosphoglycerate mutase: DCO17_09700; 2,3-bisphosphoglycerate-dependent phosphoglycerate mutase: DCO17_10175.
Step 4: 3-Phospho-D-glycerate <=> 3-Phospho-D-glyceroyl phosphate. ATP + 3-Phospho-D-glycerate <=> ADP + 3-Phospho-D-glyceroyl phosphate (R01512, EC 2.7.2.3). Catalysed by phosphoglycerate kinase: pgk (DCO17_09075).
Step 5: 3-Phospho-D-glyceroyl phosphate <=> D-Glyceraldehyde 3-phosphate. D-Glyceraldehyde 3-phosphate + Orthophosphate + NAD+ <=> 3-Phospho-D-glyceroyl phosphate + NADH + H+ (R01061, EC 1.2.1.12). Catalysed by glyceraldehyde 3-phosphate dehydrogenase (phosphorylating): gap (DCO17_01180).
Step 6: D-Glyceraldehyde 3-phosphate <=> Glycerone phosphate (R01015, EC 5.3.1.1). Catalysed by triosephosphate isomerase (TIM): DCO17_04750.
Step 7: Glycerone phosphate + D-Glyceraldehyde 3-phosphate <=> D-Fructose 1,6-bisphosphate. D-Fructose 1,6-bisphosphate <=> Glycerone phosphate + D-Glyceraldehyde 3-phosphate (R01068, EC 4.1.2.13). Catalysed by fructose-bisphosphate aldolase, class II: DCO17_09065.
Step 8: D-Fructose 1,6-bisphosphate <=> D-Fructose 6-phosphate. D-Fructose 1,6-bisphosphate + H2O <=> D-Fructose 6-phosphate + Orthophosphate (R00762, EC 3.1.3.11). Catalysed by fructose-1,6-bisphosphatase I: DCO17_03945.

## Deoxyribonucleotide biosynthesis, ADP/GDP/CDP/UDP => dATP/dGTP/dCTP/dUTP (module M00053, complete in this genome)
Step 1: ADP <=> dADP. dADP + Thioredoxin disulfide + H2O <=> Thioredoxin + ADP (R02017, EC 1.17.4.1). Catalysed by ribonucleoside-diphosphate reductase alpha chain: DCO17_01060, DCO17_07940; ribonucleoside-diphosphate reductase beta chain: DCO17_01065.
Step 2: dADP <=> dATP. ATP + dADP <=> ADP + dATP (R01137, EC 2.7.4.6). Catalysed by nucleoside-diphosphate kinase: DCO17_06535.
